chlorosalicylate degradation in an organism or community that the file does not name
Subsystem of C_symbiosum (DriesClose/Validation-PaRMMoSaHN), a genome-scale metabolic model of an organism or community that the file does not name. It holds 11 reactions and 1 gene.

- 2-Chloro-5-oxo-2,5-dihydrofuran-2-acetate <=> H+ + 3-Chloro-cis,cis-muconate in the cytosol. 2-Chloro-2,5-dihydro-5-oxofuran-2-acetate lyase (decyclizing) (EC 5.5.1.7), encoded by NOEMGP_17180.
- 3-Chloro-cis,cis-muconate <=> Cl- + 4-Carboxymethylenebut-2-en-4-olide in the cytosol. rxn06910 (EC 5.5.1.7), encoded by NOEMGP_17180.
- Cl- + trans-2-Chlorodienelactone <=> 2,5-Dichloro-cis,cis-muconate in the cytosol. rxn03693 (EC 5.5.1.7), encoded by NOEMGP_17180.
- 2,3,5-Trichloro-cis,cis-muconate <=> Cl- + 2,5-Dichloro-carboxymethylenebut-2-en-4-olide in the cytosol. 2-chloro-2,5-dihydro-5-oxofuran-2-acetate lyase (EC 5.5.1.7), encoded by NOEMGP_17180.
- 2-Chloro-cis,cis-muconate <=> Cl- + trans-4-Carboxymethylenebut-2-en-4-olide in the cytosol. 2-chloro-2,5-dihydro-5-oxofuran-2-acetate lyase (decyclizing) (EC 5.5.1.7), encoded by NOEMGP_17180.
- Tetrachloro-cis,cis-muconate <=> Cl- + 2,3,5-Trichlorodienelactone in the cytosol. 2,3,5-trichlorodienelactone lyase (decyclizing) (EC 5.5.1.7), encoded by NOEMGP_17180.
- 3,5-Dichloro-2-methylmuconolactone <=> H+ + Cl- + 3-Chloro-2-methyldienelactone in the cytosol. chloromuconate cycloisomerase (EC 5.5.1.7), encoded by NOEMGP_17180.
- 3,5-Dichloro-2-methylmuconate <=> Cl- + 2-Chloro-5-methyl-cis-dienelactone in the cytosol. chloromuconate cycloisomerase (EC 5.5.1.7), encoded by NOEMGP_17180.
- 4-Methylmuconolactone <=> H+ + 3-Methyl-cis,cis-muconate in the cytosol. 4-Methylmuconolactone lyase (decyclizing) (EC 5.5.1.7), encoded by NOEMGP_17180.
- H+ + 2-Fluoro-cis,cis-muconate => 5-Fluoromuconolactone in the cytosol. 5-fluoromuconolactone lyase (decyclizing) (EC 5.5.1.7), encoded by NOEMGP_17180.
- H+ + 3,5-Dichloro-2-methylmuconate <=> 3,5-Dichloro-2-methylmuconolactone in the cytosol. chloromuconate chloromuconate (EC 5.5.1.7), encoded by NOEMGP_17180.